AGORA2 Hafnia alvei ATCC 51873: Fatty acid synthesis
Organism: Hafnia alvei ATCC 51873
124 reactions and 15 genes.
Reactions are grouped by the subsystem they have in other AGORA2 strains.

1. enoyl-[acyl-carrier-protein] reductase (NADH) (n-C10:0), EC 1.3.1.9
   proton + Nicotinamide adenine dinucleotide - reduced + trans-Dec-2-enoyl-[acyl-carrier protein] => Decanoyl-ACP (n-C10:0ACP) + Nicotinamide adenine dinucleotide  (cytoplasm)
   Genes: g.23113.CDS.2246

2. 3-oxoacyl-[acyl-carrier-protein] synthase (n-C12:0), EC 2.3.1.41
   Decanoyl-ACP (n-C10:0ACP) + proton + Malonyl-[acyl-carrier protein] => 3-Oxododecanoyl-[acyl-carrier protein] + acyl carrier protein + Carbon dioxide  (cytoplasm)
   Genes: (g.23113.CDS.2006 and g.23113.CDS.2552) or g.23113.CDS.2007

3. 3-oxoacyl-[acyl-carrier-protein] reductase (n-C12:0), EC 1.1.1.100
   3-Oxododecanoyl-[acyl-carrier protein] + proton + Nicotinamide adenine dinucleotide phosphate - reduced <=> (R)-3-Hydroxydodecanoyl-[acyl-carrier protein] + Nicotinamide adenine dinucleotide phosphate  (cytoplasm)
   Genes: g.23113.CDS.2743 or g.23113.CDS.4462 or g.23113.CDS.4298 or g.23113.CDS.411

4. Fatty-acyl-ACP synthase (n-C14:0ACP), reversed
   acyl carrier protein + Carbon dioxide + Water + Myristoyl-ACP (n-C14:0ACP) + 2 Nicotinamide adenine dinucleotide phosphate => Dodecanoyl-ACP (n-C12:0ACP) + 3 proton + Malonyl-[acyl-carrier protein] + 2 Nicotinamide adenine dinucleotide phosphate - reduced  (cytoplasm)

5. 3-oxoacyl-[acyl-carrier-protein] synthase (n-C14:0), EC 2.3.1.41
   Dodecanoyl-ACP (n-C12:0ACP) + proton + Malonyl-[acyl-carrier protein] => 3-Oxotetradecanoyl-[acyl-carrier protein] + acyl carrier protein + Carbon dioxide  (cytoplasm)
   Genes: (g.23113.CDS.2006 and g.23113.CDS.2552) or g.23113.CDS.2007

6. 3-oxoacyl-[acyl-carrier-protein] reductase (n-C14:0), EC 1.1.1.100
   3-Oxotetradecanoyl-[acyl-carrier protein] + proton + Nicotinamide adenine dinucleotide phosphate - reduced <=> (R)-3-Hydroxytetradecanoyl-[acyl-carrier protein] + Nicotinamide adenine dinucleotide phosphate  (cytoplasm)
   Genes: g.23113.CDS.411 or g.23113.CDS.4298 or g.23113.CDS.4462 or g.23113.CDS.2743

7. 3-oxoacyl-[acyl-carrier-protein] synthase (n-C10:0), EC 2.3.1.41
   proton + Malonyl-[acyl-carrier protein] + Octanoyl-ACP (n-C8:0ACP) => 3-Oxodecanoyl-[acyl-carrier protein] + acyl carrier protein + Carbon dioxide  (cytoplasm)
   Genes: (g.23113.CDS.2006 and g.23113.CDS.2552) or g.23113.CDS.2007

8. 3-oxoacyl-[acyl-carrier-protein] reductase (n-C10:0), EC 1.1.1.100
   3-Oxodecanoyl-[acyl-carrier protein] + proton + Nicotinamide adenine dinucleotide phosphate - reduced <=> (R)-3-Hydroxydecanoyl-[acyl-carrier protein] + Nicotinamide adenine dinucleotide phosphate  (cytoplasm)
   Genes: g.23113.CDS.411 or g.23113.CDS.4298 or g.23113.CDS.4462 or g.23113.CDS.2743

9. 10-methyl-undecanoyl-ACPmalonyl-[acyl-carrier-protein] C-acyltransferase (decarboxylating), EC 2.3.1.41
   10-methyl-undecanoyl-ACP + proton + Malonyl-[acyl-carrier protein] => 12-methyl-3-oxo-tridecanoyl-ACP + acyl carrier protein + Carbon dioxide  (cytoplasm)
   Genes: g.23113.CDS.2552 and g.23113.CDS.2006

10. 12-methyl-3-oxo-tridecanoyl-ACPNADP+ oxidoreductase, EC 1.1.1.100
   12-methyl-3-oxo-tridecanoyl-ACP + proton + Nicotinamide adenine dinucleotide phosphate - reduced <=> 12-methyl-3-hydroxy-tridecanoyl-ACP + Nicotinamide adenine dinucleotide phosphate  (cytoplasm)
   Genes: g.23113.CDS.411 or g.23113.CDS.4462 or g.23113.CDS.2743 or g.23113.CDS.4298

11. 10-methyl-dodecanoyl-ACPmalonyl-[acyl-carrier-protein] C-acyltransferase (decarboxylating), EC 2.3.1.41
   10-methyl-dodecanoyl-ACP + proton + Malonyl-[acyl-carrier protein] => 12-methyl-3-oxo-tetra-decanoyl-ACP + acyl carrier protein + Carbon dioxide  (cytoplasm)
   Genes: g.23113.CDS.2552 and g.23113.CDS.2006

12. 12-methyl-3-oxo-tetra-decanoyl-ACPNADP+ oxidoreductase, EC 1.1.1.100
   12-methyl-3-oxo-tetra-decanoyl-ACP + proton + Nicotinamide adenine dinucleotide phosphate - reduced <=> 12-methyl-3-hydroxy-tetra-decanoyl-ACP + Nicotinamide adenine dinucleotide phosphate  (cytoplasm)
   Genes: g.23113.CDS.4462 or g.23113.CDS.2743 or g.23113.CDS.4298 or g.23113.CDS.411

13. 12-methyl-3-hydroxy-tetra-decanoyl-ACP hydro-lyase, EC 4.2.1.59
   12-methyl-3-hydroxy-tetra-decanoyl-ACP => 12-methyl-trans-tetra-dec-2-enoyl-ACP + Water  (cytoplasm)

14. 12-methyl-trans-tetra-dec-2-enoyl-ACPNAD+ oxidoreductase (A-specific), EC 1.3.1.9
   12-methyl-trans-tetra-dec-2-enoyl-ACP + proton + Nicotinamide adenine dinucleotide - reduced => 12-methyl-tetra-decanoyl-ACP + Nicotinamide adenine dinucleotide  (cytoplasm)
   Genes: g.23113.CDS.2246

15. 12-methyl-tetra-decanoyl-ACPmalonyl-[acyl-carrier-protein] C-acyltransferase (decarboxylating), EC 2.3.1.41
   12-methyl-tetra-decanoyl-ACP + proton + Malonyl-[acyl-carrier protein] => 14-methyl-3-oxo-hexa-decanoyl-ACP + acyl carrier protein + Carbon dioxide  (cytoplasm)
   Genes: g.23113.CDS.2552 and g.23113.CDS.2006

16. 14-methyl-3-oxo-hexa-decanoyl-ACPNADP+ oxidoreductase, EC 1.1.1.100
   14-methyl-3-oxo-hexa-decanoyl-ACP + proton + Nicotinamide adenine dinucleotide phosphate - reduced <=> 14-methyl-3-hydroxy-hexa-decanoyl-ACP + Nicotinamide adenine dinucleotide phosphate  (cytoplasm)
   Genes: g.23113.CDS.411 or g.23113.CDS.4298 or g.23113.CDS.4462 or g.23113.CDS.2743

17. 14-methyl-3-hydroxy-hexa-decanoyl-ACP hydro-lyase, EC 4.2.1.59
   14-methyl-3-hydroxy-hexa-decanoyl-ACP => 14-methyl-trans-hexa-dec-2-enoyl-ACP + Water  (cytoplasm)

18. 14-methyl-trans-hexa-dec-2-enoyl-ACPNAD+ oxidoreductase (A-specific), EC 1.3.1.9
   14-methyl-trans-hexa-dec-2-enoyl-ACP + proton + Nicotinamide adenine dinucleotide - reduced => 14-methyl-hexa-decanoyl-ACP + Nicotinamide adenine dinucleotide  (cytoplasm)
   Genes: g.23113.CDS.2246

19. 11-methyl-dodecanoyl-ACPmalonyl-[acyl-carrier-protein] C-acyltransferase (decarboxylating), EC 2.3.1.41
   11-methyl-dodecanoyl-ACP + proton + Malonyl-[acyl-carrier protein] => 13-methyl-3-oxo-tetra-decanoyl-ACP + acyl carrier protein + Carbon dioxide  (cytoplasm)
   Genes: g.23113.CDS.2552 and g.23113.CDS.2006

20. 13-methyl-3-oxo-tetra-decanoyl-ACPNADP+ oxidoreductase, EC 1.1.1.100
   13-methyl-3-oxo-tetra-decanoyl-ACP + proton + Nicotinamide adenine dinucleotide phosphate - reduced <=> 13-methyl-3-hydroxy-tetra-decanoyl-ACP + Nicotinamide adenine dinucleotide phosphate  (cytoplasm)
   Genes: g.23113.CDS.2743 or g.23113.CDS.4462 or g.23113.CDS.4298 or g.23113.CDS.411

21. 13-methyl-3-hydroxy-tetra-decanoyl-ACP hydro-lyase, EC 4.2.1.59
   13-methyl-3-hydroxy-tetra-decanoyl-ACP => 13-methyl-trans-tetra-dec-2-enoyl-ACP + Water  (cytoplasm)

22. 13-methyl-trans-tetra-dec-2-enoyl-ACPNAD+ oxidoreductase (A-specific), EC 1.3.1.9
   13-methyl-trans-tetra-dec-2-enoyl-ACP + proton + Nicotinamide adenine dinucleotide - reduced => 13-methyl-tetra-decanoyl-ACP + Nicotinamide adenine dinucleotide  (cytoplasm)
   Genes: g.23113.CDS.2246

23. 13-methyl-tetra-decanoyl-ACPmalonyl-[acyl-carrier-protein] C-acyltransferase (decarboxylating), EC 2.3.1.41
   13-methyl-tetra-decanoyl-ACP + proton + Malonyl-[acyl-carrier protein] => 15-methyl-3-oxo-hexa-decanoyl-ACP + acyl carrier protein + Carbon dioxide  (cytoplasm)
   Genes: g.23113.CDS.2552 and g.23113.CDS.2006

24. 15-methyl-3-oxo-hexa-decanoyl-ACPNADP+ oxidoreductase, EC 1.1.1.100
   15-methyl-3-oxo-hexa-decanoyl-ACP + proton + Nicotinamide adenine dinucleotide phosphate - reduced <=> 15-methyl-3-hydroxy-hexa-decanoyl-ACP + Nicotinamide adenine dinucleotide phosphate  (cytoplasm)
   Genes: g.23113.CDS.4298 or g.23113.CDS.4462 or g.23113.CDS.2743 or g.23113.CDS.411

25. 15-methyl-3-hydroxy-hexa-decanoyl-ACP hydro-lyase, EC 4.2.1.59
   15-methyl-3-hydroxy-hexa-decanoyl-ACP => 15-methyl-trans-hexa-dec-2-enoyl-ACP + Water  (cytoplasm)

26. 15-methyl-trans-hexa-dec-2-enoyl-ACPNAD+ oxidoreductase (A-specific), EC 1.3.1.9
   15-methyl-trans-hexa-dec-2-enoyl-ACP + proton + Nicotinamide adenine dinucleotide - reduced => 15-methyl-hexa-decanoyl-ACP + Nicotinamide adenine dinucleotide  (cytoplasm)
   Genes: g.23113.CDS.2246

27. 3-oxoacyl-[acyl-carrier-protein] synthase (n-C12:1), EC 2.3.1.41
   cis-dec-3-enoyl-[acyl-carrier protein] (n-C10:1) + proton + Malonyl-[acyl-carrier protein] => 3-oxo-cis-dodec-5-enoyl-[acyl-carrier protein] + acyl carrier protein + Carbon dioxide  (cytoplasm)

28. 12-methyl-tridecanoyl-ACPmalonyl-[acyl-carrier-protein] C-acyltransferase (decarboxylating), EC 2.3.1.41
   12-methyl-tridecanoyl-ACP + proton + Malonyl-[acyl-carrier protein] => 14-methyl-3-oxo-pentadecanoyl-ACP + acyl carrier protein + Carbon dioxide  (cytoplasm)
   Genes: g.23113.CDS.2552 and g.23113.CDS.2006

29. 14-methyl-3-oxo-pentadecanoyl-ACPNADP+ oxidoreductase, EC 1.1.1.100
   14-methyl-3-oxo-pentadecanoyl-ACP + proton + Nicotinamide adenine dinucleotide phosphate - reduced <=> 14-methyl-3-hydroxy-pentadecanoyl-ACP + Nicotinamide adenine dinucleotide phosphate  (cytoplasm)
   Genes: g.23113.CDS.411 or g.23113.CDS.2743 or g.23113.CDS.4462 or g.23113.CDS.4298

30. 3-oxoacyl-[acyl-carrier-protein] synthase (n-C14:1), EC 2.3.1.41
   cis-dodec-5-enoyl-[acyl-carrier protein] (n-C12:1) + proton + Malonyl-[acyl-carrier protein] => 3-oxo-cis-myristol-7-eoyl-[acyl-carrier protein] + acyl carrier protein + Carbon dioxide  (cytoplasm)

31. 3-oxoacyl-[acyl-carrier-protein] synthase (n-C16:0), EC 2.3.1.41
   proton + Malonyl-[acyl-carrier protein] + Myristoyl-ACP (n-C14:0ACP) => 3-Oxohexadecanoyl-[acyl-carrier protein] + acyl carrier protein + Carbon dioxide  (cytoplasm)
   Genes: (g.23113.CDS.2006 and g.23113.CDS.2552) or g.23113.CDS.2007

32. 3-oxoacyl-[acyl-carrier-protein] reductase (n-C16:0), EC 1.1.1.100
   3-Oxohexadecanoyl-[acyl-carrier protein] + proton + Nicotinamide adenine dinucleotide phosphate - reduced <=> R-3-hydroxypalmitoyl-[acyl-carrier protein] + Nicotinamide adenine dinucleotide phosphate  (cytoplasm)
   Genes: g.23113.CDS.411 or g.23113.CDS.4462 or g.23113.CDS.2743 or g.23113.CDS.4298

33. 3-oxoacyl-[acyl-carrier-protein] synthase (n-C16:1), EC 2.3.1.41
   proton + Malonyl-[acyl-carrier protein] + cis-tetradec-7-enoyl-[acyl-carrier protein] (n-C14:1) => 3-oxo-cis-palm-9-eoyl-[acyl-carrier protein] + acyl carrier protein + Carbon dioxide  (cytoplasm)

34. 3-oxoacyl-[acyl-carrier-protein] synthase (n-C18:0), EC 2.3.1.41
   proton + Malonyl-[acyl-carrier protein] + Palmitoyl-ACP (n-C16:0ACP) => 3-Oxooctadecanoyl-[acyl-carrier protein] + acyl carrier protein + Carbon dioxide  (cytoplasm)
   Genes: g.23113.CDS.2552 and g.23113.CDS.2006

35. 3-oxoacyl-[acyl-carrier-protein] reductase (n-C18:0), EC 1.1.1.100
   3-Oxooctadecanoyl-[acyl-carrier protein] + proton + Nicotinamide adenine dinucleotide phosphate - reduced <=> (R)-3-Hydroxyoctadecanoyl-[acyl-carrier protein] + Nicotinamide adenine dinucleotide phosphate  (cytoplasm)
   Genes: g.23113.CDS.411 or g.23113.CDS.4298 or g.23113.CDS.2743 or g.23113.CDS.4462

36. 3-oxoacyl-[acyl-carrier-protein] synthase (n-C18:1), EC 2.3.1.41
   proton + cis-hexadec-9-enoyl-[acyl-carrier protein] (n-C16:1) + Malonyl-[acyl-carrier protein] => 3-oxo-cis-vacc-11-enoyl-[acyl-carrier protein] + acyl carrier protein + Carbon dioxide  (cytoplasm)

37. 2-methylpropionyl-ACPmalonyl-[acyl-carrier-protein] C-acyltransferase (decarboxylating), EC 2.3.1.41
   2-methylpropionyl-ACP,isobutyryl-ACP + proton + Malonyl-[acyl-carrier protein] => 4-methyl-3-oxo-pentanoyl-ACP + acyl carrier protein + Carbon dioxide  (cytoplasm)
   Genes: g.23113.CDS.2006 and g.23113.CDS.2552

38. 4-methyl-3-oxo-pentanoyl-ACPNADP+ oxidoreductase, EC 1.1.1.100
   4-methyl-3-oxo-pentanoyl-ACP + proton + Nicotinamide adenine dinucleotide phosphate - reduced <=> 4-methyl-3-hydroxy-pentanoyl-ACP + Nicotinamide adenine dinucleotide phosphate  (cytoplasm)
   Genes: g.23113.CDS.411 or g.23113.CDS.2743 or g.23113.CDS.4462 or g.23113.CDS.4298

39. 3-methylbutanoyl-ACPmalonyl-[acyl-carrier-protein] C-acyltransferase (decarboxylating), EC 2.3.1.41
   3-methylbutanoyl-ACP,isovaleryl-ACP + proton + Malonyl-[acyl-carrier protein] => 5-methyl-3-oxo-hexanoyl-ACP + acyl carrier protein + Carbon dioxide  (cytoplasm)
   Genes: g.23113.CDS.2006 and g.23113.CDS.2552

40. 5-methyl-3-oxo-hexanoyl-ACPNADP+ oxidoreductase, EC 1.1.1.100
   5-methyl-3-oxo-hexanoyl-ACP + proton + Nicotinamide adenine dinucleotide phosphate - reduced <=> 5-methyl-3-hydroxy-hexanoyl-ACP + Nicotinamide adenine dinucleotide phosphate  (cytoplasm)
   Genes: g.23113.CDS.411 or g.23113.CDS.4462 or g.23113.CDS.2743 or g.23113.CDS.4298

41. 5-methyl-3-hydroxy-hexanoyl-ACP hydro-lyase, EC 4.2.1.59
   5-methyl-3-hydroxy-hexanoyl-ACP => 5-methyl-trans-hex-2-enoyl-ACP + Water  (cytoplasm)

42. 5-methyl-trans-hex-2-enoyl-ACPNAD+ oxidoreductase (A-specific), EC 1.3.1.9
   5-methyl-trans-hex-2-enoyl-ACP + proton + Nicotinamide adenine dinucleotide - reduced => 5-methyl-hexanoyl-ACP + Nicotinamide adenine dinucleotide  (cytoplasm)
   Genes: g.23113.CDS.2246

43. 5-methyl-hexanoyl-ACPmalonyl-[acyl-carrier-protein] C-acyltransferase (decarboxylating), EC 2.3.1.41
   5-methyl-hexanoyl-ACP + proton + Malonyl-[acyl-carrier protein] => 7-methyl-3-oxo-octanoyl-ACP + acyl carrier protein + Carbon dioxide  (cytoplasm)
   Genes: g.23113.CDS.2552 and g.23113.CDS.2006

44. 7-methyl-3-oxo-octanoyl-ACPNADP+ oxidoreductase, EC 1.1.1.100
   7-methyl-3-oxo-octanoyl-ACP + proton + Nicotinamide adenine dinucleotide phosphate - reduced <=> 7-methyl-3-hydroxy-octanoyl-ACP + Nicotinamide adenine dinucleotide phosphate  (cytoplasm)
   Genes: g.23113.CDS.4298 or g.23113.CDS.4462 or g.23113.CDS.2743 or g.23113.CDS.411

45. 7-methyl-3-hydroxy-octanoyl-ACP hydro-lyase, EC 4.2.1.59
   7-methyl-3-hydroxy-octanoyl-ACP => 7-methyl-trans-oct-2-enoyl-ACP + Water  (cytoplasm)

46. 7-methyl-trans-oct-2-enoyl-ACPNAD+ oxidoreductase (A-specific), EC 1.3.1.9
   7-methyl-trans-oct-2-enoyl-ACP + proton + Nicotinamide adenine dinucleotide - reduced => 7-methyl-octanoyl-ACP + Nicotinamide adenine dinucleotide  (cytoplasm)
   Genes: g.23113.CDS.2246

47. 7-methyl-octanoyl-ACPmalonyl-[acyl-carrier-protein] C-acyltransferase (decarboxylating), EC 2.3.1.41
   7-methyl-octanoyl-ACP + proton + Malonyl-[acyl-carrier protein] => 9-methyl-3-oxo-decanoyl-ACP + acyl carrier protein + Carbon dioxide  (cytoplasm)
   Genes: g.23113.CDS.2552 and g.23113.CDS.2006

48. 9-methyl-3-oxo-decanoyl-ACPNADP+ oxidoreductase, EC 1.1.1.100
   9-methyl-3-oxo-decanoyl-ACP + proton + Nicotinamide adenine dinucleotide phosphate - reduced <=> 9-methyl-3-hydroxy-decanoyl-ACP + Nicotinamide adenine dinucleotide phosphate  (cytoplasm)
   Genes: g.23113.CDS.411 or g.23113.CDS.4298 or g.23113.CDS.2743 or g.23113.CDS.4462

49. 9-methyl-3-hydroxy-decanoyl-ACP hydro-lyase, EC 4.2.1.59
   9-methyl-3-hydroxy-decanoyl-ACP => 9-methyl-trans-dec-2-enoyl-ACP + Water  (cytoplasm)

50. 9-methyl-trans-dec-2-enoyl-ACPNAD+ oxidoreductase (A-specific), EC 1.3.1.9
   9-methyl-trans-dec-2-enoyl-ACP + proton + Nicotinamide adenine dinucleotide - reduced => 9-methyl-decanoyl-ACP + Nicotinamide adenine dinucleotide  (cytoplasm)
   Genes: g.23113.CDS.2246

51. 9-methyl-decanoyl-ACPmalonyl-[acyl-carrier-protein] C-acyltransferase (decarboxylating), EC 2.3.1.41
   9-methyl-decanoyl-ACP + proton + Malonyl-[acyl-carrier protein] => 11-methyl-3-oxo-dodecanoyl-ACP + acyl carrier protein + Carbon dioxide  (cytoplasm)
   Genes: g.23113.CDS.2006 and g.23113.CDS.2552

52. 11-methyl-3-oxo-dodecanoyl-ACPNADP+ oxidoreductase, EC 1.1.1.100
   11-methyl-3-oxo-dodecanoyl-ACP + proton + Nicotinamide adenine dinucleotide phosphate - reduced <=> 11-methyl-3-hydroxy-dodecanoyl-ACP + Nicotinamide adenine dinucleotide phosphate  (cytoplasm)
   Genes: g.23113.CDS.411 or g.23113.CDS.4462 or g.23113.CDS.2743 or g.23113.CDS.4298

53. 11-methyl-3-hydroxy-dodecanoyl-ACP hydro-lyase, EC 4.2.1.59
   11-methyl-3-hydroxy-dodecanoyl-ACP => 11-methyl-trans-dodec-2-enoyl-ACP + Water  (cytoplasm)

54. 11-methyl-trans-dodec-2-enoyl-ACPNAD+ oxidoreductase (A-specific), EC 1.3.1.9
   11-methyl-trans-dodec-2-enoyl-ACP + proton + Nicotinamide adenine dinucleotide - reduced => 11-methyl-dodecanoyl-ACP + Nicotinamide adenine dinucleotide  (cytoplasm)
   Genes: g.23113.CDS.2246

55. 4-methyl-3-oxo-hexanoyl-ACPmalonyl-[acyl-carrier-protein] C-acyltransferase (decarboxylating), EC 2.3.1.41
   2-methylbutanoyl-ACP,2-methylbutyryl-ACP + proton + Malonyl-[acyl-carrier protein] => 4-methyl-3-oxo-hexanoyl-ACP + acyl carrier protein + Carbon dioxide  (cytoplasm)
   Genes: g.23113.CDS.2006 and g.23113.CDS.2552

56. 4-methyl-3-oxo-hexanoyl-ACPNADP+ oxidoreductase, EC 1.1.1.100
   4-methyl-3-oxo-hexanoyl-ACP + proton + Nicotinamide adenine dinucleotide phosphate - reduced <=> 4-methyl-3-hydroxy-hexanoyl-ACP + Nicotinamide adenine dinucleotide phosphate  (cytoplasm)
   Genes: g.23113.CDS.4298 or g.23113.CDS.4462 or g.23113.CDS.2743 or g.23113.CDS.411

57. 4-methyl-3-hydroxy-hexanoyl-ACP hydro-lyase, EC 4.2.1.59
   4-methyl-3-hydroxy-hexanoyl-ACP => 4-methyl-trans-hex-2-enoyl-ACP + Water  (cytoplasm)

58. 4-methyl-trans-hex-2-enoyl-ACPNAD+ oxidoreductase (A-specific), EC 1.3.1.9
   4-methyl-trans-hex-2-enoyl-ACP + proton + Nicotinamide adenine dinucleotide - reduced => 4-methyl-hexanoyl-ACP + Nicotinamide adenine dinucleotide  (cytoplasm)
   Genes: g.23113.CDS.2246

59. 4-methyl-hexanoyl-ACPmalonyl-[acyl-carrier-protein] C-acyltransferase (decarboxylating), EC 2.3.1.41
   4-methyl-hexanoyl-ACP + proton + Malonyl-[acyl-carrier protein] => 6-methyl-3-oxo-octanoyl-ACP + acyl carrier protein + Carbon dioxide  (cytoplasm)
   Genes: g.23113.CDS.2552 and g.23113.CDS.2006

60. 6-methyl-3-oxo-octanoyl-ACPNADP+ oxidoreductase, EC 1.1.1.100
   6-methyl-3-oxo-octanoyl-ACP + proton + Nicotinamide adenine dinucleotide phosphate - reduced <=> 6-methyl-3-hydroxy-octanoyl-ACP + Nicotinamide adenine dinucleotide phosphate  (cytoplasm)
   Genes: g.23113.CDS.411 or g.23113.CDS.4298 or g.23113.CDS.4462 or g.23113.CDS.2743

61. 6-methyl-3-hydroxy-octanoyl-ACP hydro-lyase, EC 4.2.1.59
   6-methyl-3-hydroxy-octanoyl-ACP => 6-methyl-trans-oct-2-enoyl-ACP + Water  (cytoplasm)

62. 6-methyl-trans-oct-2-enoyl-ACPNAD+ oxidoreductase (A-specific), EC 1.3.1.9
   6-methyl-trans-oct-2-enoyl-ACP + proton + Nicotinamide adenine dinucleotide - reduced => 6-methyl-octanoyl-ACP + Nicotinamide adenine dinucleotide  (cytoplasm)
   Genes: g.23113.CDS.2246

63. 6-methyl-octanoyl-ACPmalonyl-[acyl-carrier-protein] C-acyltransferase (decarboxylating), EC 2.3.1.41
   6-methyl-octanoyl-ACP + proton + Malonyl-[acyl-carrier protein] => 8-methyl-3-oxo-decanoyl-ACP + acyl carrier protein + Carbon dioxide  (cytoplasm)
   Genes: g.23113.CDS.2552 and g.23113.CDS.2006

64. 8-methyl-3-oxo-decanoyl-ACPNADP+ oxidoreductase, EC 1.1.1.100
   8-methyl-3-oxo-decanoyl-ACP + proton + Nicotinamide adenine dinucleotide phosphate - reduced <=> 8-methyl-3-hydroxy-decanoyl-ACP + Nicotinamide adenine dinucleotide phosphate  (cytoplasm)
   Genes: g.23113.CDS.4298 or g.23113.CDS.4462 or g.23113.CDS.2743 or g.23113.CDS.411

65. 8-methyl-3-hydroxy-decanoyl-ACP hydro-lyase, EC 4.2.1.59
   8-methyl-3-hydroxy-decanoyl-ACP => 8-methyl-trans-dec-2-enoyl-ACP + Water  (cytoplasm)

66. 8-methyl-trans-dec-2-enoyl-ACPNAD+ oxidoreductase (A-specific), EC 1.3.1.9
   8-methyl-trans-dec-2-enoyl-ACP + proton + Nicotinamide adenine dinucleotide - reduced => 8-methyl-decanoyl-ACP + Nicotinamide adenine dinucleotide  (cytoplasm)
   Genes: g.23113.CDS.2246

67. 8-methyl-decanoyl-ACPmalonyl-[acyl-carrier-protein] C-acyltransferase (decarboxylating), EC 2.3.1.41
   8-methyl-decanoyl-ACP + proton + Malonyl-[acyl-carrier protein] => 10-methyl-3-oxo-dodecanoyl-ACP + acyl carrier protein + Carbon dioxide  (cytoplasm)
   Genes: g.23113.CDS.2552 and g.23113.CDS.2006

68. 10-methyl-3-oxo-dodecanoyl-ACPNADP+ oxidoreductase, EC 1.1.1.100
   10-methyl-3-oxo-dodecanoyl-ACP + proton + Nicotinamide adenine dinucleotide phosphate - reduced <=> 10-methyl-3-hydroxy-dodecanoyl-ACP + Nicotinamide adenine dinucleotide phosphate  (cytoplasm)
   Genes: g.23113.CDS.411 or g.23113.CDS.4298 or g.23113.CDS.2743 or g.23113.CDS.4462

69. 10-methyl-3-hydroxy-dodecanoyl-ACP hydro-lyase, EC 4.2.1.59
   10-methyl-3-hydroxy-dodecanoyl-ACP => 10-methyl-trans-dodec-2-enoyl-ACP + Water  (cytoplasm)

70. 10-methyl-trans-dodec-2-enoyl-ACPNAD+ oxidoreductase (A-specific), EC 1.3.1.9
   10-methyl-trans-dodec-2-enoyl-ACP + proton + Nicotinamide adenine dinucleotide - reduced => 10-methyl-dodecanoyl-ACP + Nicotinamide adenine dinucleotide  (cytoplasm)
   Genes: g.23113.CDS.2246

71. 4-methyl-pentanoyl-ACPmalonyl-[acyl-carrier-protein] C-acyltransferase (decarboxylating), EC 2.3.1.41
   4-methyl-pentanoyl-ACP + proton + Malonyl-[acyl-carrier protein] => 6-methyl-3-oxo-heptanoyl-ACP + acyl carrier protein + Carbon dioxide  (cytoplasm)
   Genes: g.23113.CDS.2006 and g.23113.CDS.2552

72. 6-methyl-3-oxo-heptanoyl-ACPNADP+ oxidoreductase, EC 1.1.1.100
   6-methyl-3-oxo-heptanoyl-ACP + proton + Nicotinamide adenine dinucleotide phosphate - reduced <=> 6-methyl-3-hydroxy-heptanoyl-ACP + Nicotinamide adenine dinucleotide phosphate  (cytoplasm)
   Genes: g.23113.CDS.411 or g.23113.CDS.4298 or g.23113.CDS.4462 or g.23113.CDS.2743

73. 3-oxoacyl-[acyl-carrier-protein] synthase (n-C6:0), EC 2.3.1.41
   Butyryl-ACP (n-C4:0ACP) + proton + Malonyl-[acyl-carrier protein] => 3-Oxohexanoyl-[acyl-carrier protein] + acyl carrier protein + Carbon dioxide  (cytoplasm)
   Genes: (g.23113.CDS.2552 and g.23113.CDS.2006) or g.23113.CDS.2007

74. 3-oxoacyl-[acyl-carrier-protein] reductase (n-C6:0), EC 1.1.1.100
   3-Oxohexanoyl-[acyl-carrier protein] + proton + Nicotinamide adenine dinucleotide phosphate - reduced <=> (R)-3-Hydroxyhexanoyl-[acyl-carrier protein] + Nicotinamide adenine dinucleotide phosphate  (cytoplasm)
   Genes: g.23113.CDS.4298 or g.23113.CDS.4462 or g.23113.CDS.2743 or g.23113.CDS.411

75. 6-methyl-heptanoyl-ACPmalonyl-[acyl-carrier-protein] C-acyltransferase (decarboxylating), EC 2.3.1.41
   6-methyl-heptanoyl-ACP + proton + Malonyl-[acyl-carrier protein] => 8-methyl-3-oxo-nonanoyl-ACP + acyl carrier protein + Carbon dioxide  (cytoplasm)
   Genes: g.23113.CDS.2552 and g.23113.CDS.2006

76. 8-methyl-3-oxo-nonanoyl-ACPNADP+ oxidoreductase, EC 1.1.1.100
   8-methyl-3-oxo-nonanoyl-ACP + proton + Nicotinamide adenine dinucleotide phosphate - reduced <=> 8-methyl-3-hydroxy-nonanoyl-ACP + Nicotinamide adenine dinucleotide phosphate  (cytoplasm)
   Genes: g.23113.CDS.411 or g.23113.CDS.4298 or g.23113.CDS.4462 or g.23113.CDS.2743

77. 3-oxoacyl-[acyl-carrier-protein] synthase (n-C8:0), EC 2.3.1.41
   proton + Hexanoyl-ACP (n-C6:0ACP) + Malonyl-[acyl-carrier protein] => 3-Oxooctanoyl-[acyl-carrier protein] + acyl carrier protein + Carbon dioxide  (cytoplasm)
   Genes: (g.23113.CDS.2552 and g.23113.CDS.2006) or g.23113.CDS.2007

78. 3-oxoacyl-[acyl-carrier-protein] reductase (n-C8:0), EC 1.1.1.100
   3-Oxooctanoyl-[acyl-carrier protein] + proton + Nicotinamide adenine dinucleotide phosphate - reduced <=> (R)-3-Hydroxyoctanoyl-[acyl-carrier protein] + Nicotinamide adenine dinucleotide phosphate  (cytoplasm)
   Genes: g.23113.CDS.411 or g.23113.CDS.4298 or g.23113.CDS.2743 or g.23113.CDS.4462

79. 8-methyl-nonanoyl-ACPmalonyl-[acyl-carrier-protein] C-acyltransferase (decarboxylating), EC 2.3.1.41
   8-methyl-nonanoyl-ACP + proton + Malonyl-[acyl-carrier protein] => 10-methyl-3-oxo-undecanoyl-ACP + acyl carrier protein + Carbon dioxide  (cytoplasm)
   Genes: g.23113.CDS.2552 and g.23113.CDS.2006

80. 10-methyl-3-oxo-undecanoyl-ACPNADP+ oxidoreductase, EC 1.1.1.100
   10-methyl-3-oxo-undecanoyl-ACP + proton + Nicotinamide adenine dinucleotide phosphate - reduced <=> 10-methyl-3-hydroxy-undecanoyl-ACP + Nicotinamide adenine dinucleotide phosphate  (cytoplasm)
   Genes: g.23113.CDS.411 or g.23113.CDS.4298 or g.23113.CDS.4462 or g.23113.CDS.2743

81. beta-ketoacyl-ACP synthase, EC 2.3.1.41
   Acetyl-ACP + proton + Malonyl-[acyl-carrier protein] => acyl carrier protein + Acetoacetyl-ACP + Carbon dioxide  (cytoplasm)
   Genes: (g.23113.CDS.2552 and g.23113.CDS.2006) or g.23113.CDS.2007

82. 3-oxoacyl-[acyl-carrier-protein] reductase (n-C4:0), EC 1.1.1.100
   Acetoacetyl-ACP + proton + Nicotinamide adenine dinucleotide phosphate - reduced <=> (3R)-3-Hydroxyacyl-[acyl-carrier protein] + Nicotinamide adenine dinucleotide phosphate  (cytoplasm)
   Genes: g.23113.CDS.411 or g.23113.CDS.4298 or g.23113.CDS.4462 or g.23113.CDS.2743

83. 10-methyl-trans-undec-2-enoyl-ACPNAD+ oxidoreductase (A-specific), EC 1.3.1.9
   10-methyl-trans-undec-2-enoyl-ACP + proton + Nicotinamide adenine dinucleotide - reduced => 10-methyl-undecanoyl-ACP + Nicotinamide adenine dinucleotide  (cytoplasm)
   Genes: g.23113.CDS.2246

84. enoyl-[acyl-carrier-protein] reductase (NADH) (n-C12:0), EC 1.3.1.9
   proton + Nicotinamide adenine dinucleotide - reduced + trans-Dodec-2-enoyl-[acyl-carrier protein] => Dodecanoyl-ACP (n-C12:0ACP) + Nicotinamide adenine dinucleotide  (cytoplasm)
   Genes: g.23113.CDS.2246

85. enoyl-[acyl-carrier-protein] reductase (NADH) (n-C12:1), EC 1.3.1.9
   proton + Nicotinamide adenine dinucleotide - reduced + trans-3-cis-5-dodecenoyl-[acyl-carrier protein] => cis-dodec-5-enoyl-[acyl-carrier protein] (n-C12:1) + Nicotinamide adenine dinucleotide  (cytoplasm)

86. 12-methyl-trans-tridec-2-enoyl-ACPNAD+ oxidoreductase (A-specific), EC 1.3.1.9
   12-methyl-trans-tridec-2-enoyl-ACP + proton + Nicotinamide adenine dinucleotide - reduced => 12-methyl-tridecanoyl-ACP + Nicotinamide adenine dinucleotide  (cytoplasm)
   Genes: g.23113.CDS.2246

87. enoyl-[acyl-carrier-protein] reductase (NADH) (n-C14:0), EC 1.3.1.9
   proton + Nicotinamide adenine dinucleotide - reduced + trans-Tetradec-2-enoyl-[acyl-carrier protein] => Myristoyl-ACP (n-C14:0ACP) + Nicotinamide adenine dinucleotide  (cytoplasm)
   Genes: g.23113.CDS.2246

88. 14-methyl-trans-pentadec-2-enoyl-ACPNAD+ oxidoreductase (A-specific), EC 1.3.1.9
   14-methyl-trans-pentadec-2-enoyl-ACP + proton + Nicotinamide adenine dinucleotide - reduced => 14-methyl-pentadecanoyl-ACP + Nicotinamide adenine dinucleotide  (cytoplasm)
   Genes: g.23113.CDS.2246

89. enoyl-[acyl-carrier-protein] reductase (NADH) (n-C16:0), EC 1.3.1.9
   proton + Nicotinamide adenine dinucleotide - reduced + trans-Hexadec-2-enoyl-[acyl-carrier protein] => Nicotinamide adenine dinucleotide + Palmitoyl-ACP (n-C16:0ACP)  (cytoplasm)
   Genes: g.23113.CDS.2246

90. enoyl-[acyl-carrier-protein] reductase (NADH) (n-C18:0), EC 1.3.1.9
   proton + Nicotinamide adenine dinucleotide - reduced + trans-octadec-2-enoyl-[acyl-carrier protein] => Nicotinamide adenine dinucleotide + Octadecanoyl-ACP (n-C18:0ACP)  (cytoplasm)
   Genes: g.23113.CDS.2246

91. enoyl-[acyl-carrier-protein] reductase (NADH) (n-C4:0), EC 1.3.1.9
   But-2-enoyl-[acyl-carrier protein] + proton + Nicotinamide adenine dinucleotide - reduced => Butyryl-ACP (n-C4:0ACP) + Nicotinamide adenine dinucleotide  (cytoplasm)
   Genes: g.23113.CDS.2246

92. 4-methyl-trans-pent-2-enoyl-ACPNAD+ oxidoreductase (A-specific), EC 1.3.1.9
   4-methyl-trans-pent-2-enoyl-ACP + proton + Nicotinamide adenine dinucleotide - reduced => 4-methyl-pentanoyl-ACP + Nicotinamide adenine dinucleotide  (cytoplasm)
   Genes: g.23113.CDS.2246

93. enoyl-[acyl-carrier-protein] reductase (NADH) (n-C6:0), EC 1.3.1.9
   proton + Nicotinamide adenine dinucleotide - reduced + trans-Hex-2-enoyl-[acyl-carrier protein] => Hexanoyl-ACP (n-C6:0ACP) + Nicotinamide adenine dinucleotide  (cytoplasm)
   Genes: g.23113.CDS.2246

94. 6-methyl-trans-hept-2-enoyl-ACPNAD+ oxidoreductase (A-specific), EC 1.3.1.9
   6-methyl-trans-hept-2-enoyl-ACP + proton + Nicotinamide adenine dinucleotide - reduced => 6-methyl-heptanoyl-ACP + Nicotinamide adenine dinucleotide  (cytoplasm)
   Genes: g.23113.CDS.2246

95. enoyl-[acyl-carrier-protein] reductase (NADH) (n-C8:0), EC 1.3.1.9
   proton + Nicotinamide adenine dinucleotide - reduced + trans-Oct-2-enoyl-[acyl-carrier protein] => Nicotinamide adenine dinucleotide + Octanoyl-ACP (n-C8:0ACP)  (cytoplasm)
   Genes: g.23113.CDS.2246

96. 8-methyl-trans-non-2-enoyl-ACPNAD+ oxidoreductase (A-specific), EC 1.3.1.9
   8-methyl-trans-non-2-enoyl-ACP + proton + Nicotinamide adenine dinucleotide - reduced => 8-methyl-nonanoyl-ACP + Nicotinamide adenine dinucleotide  (cytoplasm)
   Genes: g.23113.CDS.2246

97. 3-hydroxyacyl-CoA dehydratase (3-hydroxyisobutyryl-CoA), EC 4.2.1.17
   2-Methylprop-2-enoyl-CoA + Water => (S)-3-Hydroxyisobutyryl-CoA  (cytoplasm)
   Genes: g.23113.CDS.758 or g.23113.CDS.2660 or g.23113.CDS.1127

98. 2-Methylprop-2-enoyl-CoA (2-Methylbut-2-enoyl-CoA), EC 4.2.1.17
   2-methylcrotonoyl-CoA(4-) + Water <=> (2S,3S)-3-hydroxy-2-methylbutanoyl-CoA(4-)  (cytoplasm)
   Genes: g.23113.CDS.1127 or g.23113.CDS.2660 or g.23113.CDS.758

99. 3-hydroxyacyl-CoA dehydrogenase (2-Methylacetoacetyl-CoA), EC 1.1.1.35
   (2S,3S)-3-hydroxy-2-methylbutanoyl-CoA(4-) + Nicotinamide adenine dinucleotide <=> 2-methylacetoacetyl-CoA(4-) + proton + Nicotinamide adenine dinucleotide - reduced  (cytoplasm)
   Genes: g.23113.CDS.758 or g.23113.CDS.2660 or g.23113.CDS.2660 or g.23113.CDS.758

100. fatty-acid--CoA ligase (tetradecanoate)
   ATP + Coenzyme A + tetradecanoate (n-C14:0) <=> AMP + Diphosphate + Tetradecanoyl-CoA (n-C14:0CoA)  (cytoplasm)
   Genes: g.23113.CDS.2538 or g.23113.CDS.3315 or g.23113.CDS.2009 or g.23113.CDS.303

101. C160 Fatty Acid Activation, EC 6.2.1.3
   ATP + Coenzyme A + Hexadecanoate (n-C16:0) => AMP + Palmitoyl-CoA (n-C16:0CoA) + Diphosphate  (cytoplasm)
   Genes: g.23113.CDS.2009 or g.23113.CDS.303 or g.23113.CDS.3315 or g.23113.CDS.2538

102. Fatty-Acid- Coenzyme A Ligase (Hexadecenoate)
   ATP + Coenzyme A + Hexadecenoate (n-C16:1) <=> AMP + Hexadecenoyl-CoA (n-C16:1CoA) + Diphosphate  (cytoplasm)
   Genes: g.23113.CDS.3315 or g.23113.CDS.2538 or g.23113.CDS.303 or g.23113.CDS.2009

103. C180 Fatty Acid Activation, EC 6.2.1.3
   ATP + Coenzyme A + octadecanoate (n-C18:0) => AMP + Diphosphate + Stearoyl-CoA (n-C18:0CoA)  (cytoplasm)
   Genes: g.23113.CDS.303 or g.23113.CDS.2009 or g.23113.CDS.3315 or g.23113.CDS.2538

104. C181 Fatty Acid Activation, EC 6.2.1.3
   ATP + Coenzyme A + octadecenoate (n-C18:1) => AMP + Octadecenoyl-CoA (n-C18:1CoA) + Diphosphate  (cytoplasm)
   Genes: g.23113.CDS.3315 or g.23113.CDS.2538 or g.23113.CDS.2009 or g.23113.CDS.303

105. fatty-acid--CoA ligase (ANTEISO15), EC 6.2.1.3
   ATP + Coenzyme A + Fatty acid (Anteiso-C15:0) <=> fa4coa,Anteiso-C15:0 CoA Anteisopentadecanoyl-CoA + AMP + Diphosphate  (cytoplasm)
   Genes: g.23113.CDS.2009 or g.23113.CDS.303 or g.23113.CDS.3315 or g.23113.CDS.2538

106. fatty-acid--CoA ligase (ANTEISO17), EC 6.2.1.3
   ATP + Coenzyme A + Fatty acid (Anteiso-C17:0) <=> fa12coa,Anteiso-C17:0 CoA Anteisoheptadecanoyl-CoA + AMP + Diphosphate  (cytoplasm)
   Genes: g.23113.CDS.2009 or g.23113.CDS.303 or g.23113.CDS.3315 or g.23113.CDS.2538

107. fatty-acid--CoA ligase (ISO14), EC 6.2.1.3
   ATP + Coenzyme A + Fatty acid (Iso-C14:0) <=> AMP + fa1coa,Iso-C14:0 CoA Isotetradecanoyl-CoA + Diphosphate  (cytoplasm)
   Genes: g.23113.CDS.2009 or g.23113.CDS.303 or g.23113.CDS.3315 or g.23113.CDS.2538

108. fatty-acid--CoA ligase (ISO15), EC 6.2.1.3
   ATP + Coenzyme A + Fatty acid (Iso-C15:0) <=> AMP + fa3coa,Iso-C15:0 CoA Isopentadecanoyl-CoA + Diphosphate  (cytoplasm)
   Genes: g.23113.CDS.2538 or g.23113.CDS.3315 or g.23113.CDS.303 or g.23113.CDS.2009

109. fatty-acid--CoA ligase (ISO16), EC 6.2.1.3
   ATP + Coenzyme A + Fatty acid (iso-C16:0) <=> AMP + fa6coa,Iso-C16:0 CoA Isohexadecanoyl-CoA + Diphosphate  (cytoplasm)
   Genes: g.23113.CDS.2009 or g.23113.CDS.303 or g.23113.CDS.2538 or g.23113.CDS.3315

110. fatty-acid--CoA ligase (ISO17), EC 6.2.1.3
   ATP + Coenzyme A + Fatty acid (Iso-C17:0) <=> AMP + fa11coa, Iso-C17:0 CoA Isoheptadecanoyl-CoA + Diphosphate  (cytoplasm)
   Genes: g.23113.CDS.3315 or g.23113.CDS.2538 or g.23113.CDS.303 or g.23113.CDS.2009

111. 3-hydroxyacyl-CoA dehydrogenase (acetoacetyl-CoA), EC 1.1.1.35
   Acetoacetyl-CoA + proton + Nicotinamide adenine dinucleotide - reduced <=> (S)-3-hydroxybutanoyl-CoA(4-) + Nicotinamide adenine dinucleotide  (cytoplasm)
   Genes: g.23113.CDS.758 or g.23113.CDS.2660 or g.23113.CDS.758 or g.23113.CDS.2660

112. 3-hydroxyacyl-CoA dehydratase (3-hydroxybutanoyl-CoA), EC 4.2.1.17
   (S)-3-hydroxybutanoyl-CoA(4-) <=> crotonoyl-CoA(4-) + Water  (cytoplasm)
   Genes: g.23113.CDS.758 or g.23113.CDS.1127 or g.23113.CDS.2660

113. 3-hydroxyacyl-CoA dehydrogenase (3-oxohexanoyl-CoA), EC 1.1.1.35
   3-Oxohexanoyl-CoA + proton + Nicotinamide adenine dinucleotide - reduced <=> (S)-3-Hydroxyhexanoyl-CoA + Nicotinamide adenine dinucleotide  (cytoplasm)
   Genes: g.23113.CDS.2660 or g.23113.CDS.758 or g.23113.CDS.758 or g.23113.CDS.2660

114. 3-hydroxyacyl-CoA dehydrogenase (3-oxooctanoyl-CoA), EC 1.1.1.35
   3-Oxooctanoyl-CoA + proton + Nicotinamide adenine dinucleotide - reduced <=> (S)-3-Hydroxyoctanoyl-CoA + Nicotinamide adenine dinucleotide  (cytoplasm)
   Genes: g.23113.CDS.2660 or g.23113.CDS.758 or g.23113.CDS.2660 or g.23113.CDS.758

115. 3-hydroxyacyl-CoA dehydratase (3-hydroxyoctanoyl-CoA), EC 4.2.1.17
   (S)-3-Hydroxyoctanoyl-CoA <=> Water + trans-Oct-2-enoyl-CoA  (cytoplasm)
   Genes: g.23113.CDS.758 or g.23113.CDS.1127 or g.23113.CDS.2660

116. 3-hydroxyacyl-CoA dehydrogenase (3-oxodecanoyl-CoA), EC 1.1.1.35
   3-Oxodecanoyl-CoA + proton + Nicotinamide adenine dinucleotide - reduced <=> (S)-3-Hydroxydecanoyl-CoA + Nicotinamide adenine dinucleotide  (cytoplasm)
   Genes: g.23113.CDS.758 or g.23113.CDS.2660 or g.23113.CDS.758 or g.23113.CDS.2660

117. 3-hydroxyacyl-CoA dehydratase (3-hydroxydecanoyl-CoA), EC 4.2.1.17
   (S)-3-Hydroxydecanoyl-CoA <=> trans-Dec-2-enoyl-CoA + Water  (cytoplasm)
   Genes: g.23113.CDS.758 or g.23113.CDS.1127 or g.23113.CDS.2660

118. 3-hydroxyacyl-CoA dehydrogenase (3-oxododecanoyl-CoA), EC 1.1.1.35
   3-Oxododecanoyl-CoA + proton + Nicotinamide adenine dinucleotide - reduced <=> (S)-3-Hydroxydodecanoyl-CoA + Nicotinamide adenine dinucleotide  (cytoplasm)
   Genes: g.23113.CDS.2660 or g.23113.CDS.758 or g.23113.CDS.2660 or g.23113.CDS.758

119. 3-hydroxyacyl-CoA dehydratase (3-hydroxydodecanoyl-CoA), EC 4.2.1.17
   (S)-3-Hydroxydodecanoyl-CoA <=> trans-Dodec-2-enoyl-CoA + Water  (cytoplasm)
   Genes: g.23113.CDS.758 or g.23113.CDS.2660 or g.23113.CDS.1127

120. 3-hydroxyacyl-CoA dehydrogenase (3-oxotetradecanoyl-CoA), EC 1.1.1.35
   3-Oxotetradecanoyl-CoA + proton + Nicotinamide adenine dinucleotide - reduced <=> (S)-3-Hydroxytetradecanoyl-CoA + Nicotinamide adenine dinucleotide  (cytoplasm)
   Genes: g.23113.CDS.2660 or g.23113.CDS.758 or g.23113.CDS.2660 or g.23113.CDS.758

121. 3-hydroxyacyl-CoA dehydratase (3-hydroxytetradecanoyl-CoA), EC 4.2.1.17
   (S)-3-Hydroxytetradecanoyl-CoA <=> Water + trans-Tetradec-2-enoyl-CoA  (cytoplasm)
   Genes: g.23113.CDS.758 or g.23113.CDS.1127 or g.23113.CDS.2660

122. 3-hydroxyacyl-CoA dehydrogenase (3-oxohexadecanoyl-CoA), EC 1.1.1.35
   3-oxopalmitoyl-CoA(4-) + proton + Nicotinamide adenine dinucleotide - reduced <=> (S)-3-Hydroxyhexadecanoyl-CoA + Nicotinamide adenine dinucleotide  (cytoplasm)
   Genes: g.23113.CDS.2660 or g.23113.CDS.758 or g.23113.CDS.758 or g.23113.CDS.2660

123. 3-hydroxyacyl-CoA dehydratase (3-hydroxyhexadecanoyl-CoA), EC 4.2.1.17
   (S)-3-Hydroxyhexadecanoyl-CoA <=> Water + trans-Hexadec-2-enoyl-CoA  (cytoplasm)
   Genes: g.23113.CDS.1127 or g.23113.CDS.2660 or g.23113.CDS.758

124. 3-hydroxyadipyl-CoA dehydrogenase (NADH), EC 1.1.1.35
   (3S)-3-Hydroxyadipyl-CoA + Nicotinamide adenine dinucleotide => proton + Nicotinamide adenine dinucleotide - reduced + 3-Oxoadipyl-CoA  (cytoplasm)
   Genes: g.23113.CDS.2660 or g.23113.CDS.758 or g.23113.CDS.2660 or g.23113.CDS.758

Genes: g.23113.CDS.411, g.23113.CDS.4298, g.23113.CDS.4462, g.23113.CDS.2743, g.23113.CDS.2006, g.23113.CDS.2552, g.23113.CDS.2007, g.23113.CDS.2246, g.23113.CDS.758, g.23113.CDS.1127, g.23113.CDS.2660, g.23113.CDS.2538, g.23113.CDS.3315, g.23113.CDS.2009, g.23113.CDS.303